One subsystem of AGORA 1.03 Corynebacterium glucuronolyticum ATCC 51867, a genome-scale metabolic model of Corynebacterium glucuronolyticum ATCC 51867: 9 reactions and 9 genes.

1. anthranilate synthase, EC 4.1.3.27
   chorismate + L-glutamine → anthranilate + L-glutamate(1-) + H+ + pyruvate  (cytosol)
   Genes: 548477.4.peg.1288 or 548477.4.peg.1289

2. anthranilate phosphoribosyltransferase, EC 2.4.2.18
   anthranilate + 5-Phospho-alpha-D-ribose 1-diphosphate → Diphosphate + N-(5-Phospho-D-ribosyl)anthranilate  (cytosol)
   Genes: 548477.4.peg.282

3. phosphoribosylanthranilate isomerase, EC 5.3.1.24
   N-(5-Phospho-D-ribosyl)anthranilate ⇌ 1-(2-Carboxyphenylamino)-1-deoxy-D-ribulose 5-phosphate  (cytosol)
   Genes: 548477.4.peg.1287

4. indole-3-glycerol-phosphate synthase, EC 4.1.1.48
   1-(2-Carboxyphenylamino)-1-deoxy-D-ribulose 5-phosphate + H+ → C-(3-Indolyl)-glycerol 3-phosphate + CO2 + H2O  (cytosol)
   Genes: 548477.4.peg.1107 or 548477.4.peg.1287

5. tryptophan synthase (indoleglycerol phosphate), EC 4.2.1.20
   C-(3-Indolyl)-glycerol 3-phosphate + L-serine → Glyceraldehyde 3-phosphate + H2O + L-tryptophan  (cytosol)
   Genes: 548477.4.peg.1285 or 548477.4.peg.1286

6. tryptophan transaminase, EC 2.6.1.27
   2-Oxoglutarate + L-tryptophan ⇌ L-glutamate(1-) + Indolepyruvate  (cytosol)
   Genes: 548477.4.peg.1097 or 548477.4.peg.1793

7. tryptophan synthase (indoleglycerol phosphate), EC 4.1.2.8, 4.2.1.20
   C-(3-Indolyl)-glycerol 3-phosphate → Glyceraldehyde 3-phosphate + Indole  (cytosol)
   Genes: 548477.4.peg.1285 or 548477.4.peg.1286

8. tryptophan synthase (indole), EC 4.2.1.122, 4.2.1.20
   Indole + L-serine → H2O + L-tryptophan  (cytosol)
   Genes: 548477.4.peg.1285 or 548477.4.peg.1286

9. anthranilate synthase 2, EC 4.1.3.27
   chorismate + Ammonium → anthranilate + H2O + H+ + pyruvate  (cytosol)
   Genes: 548477.4.peg.1288 or 548477.4.peg.1289

Genes: 548477.4.peg.282, 548477.4.peg.1288, 548477.4.peg.1289, 548477.4.peg.1107, 548477.4.peg.1287, 548477.4.peg.1285, 548477.4.peg.1286, 548477.4.peg.1097, 548477.4.peg.1793

Subsystem: Tryptophan metabolism